Path2Models BMID000000140293: Geraniol degradation
Organism: Cellvibrio japonicus (strain Ueda107)
3 reactions and 2 genes.
The model assigns no subsystems; reactions are grouped by the KEGG pathway of their KEGG reaction, so a group may be only a fragment of its pathway. Arrows are two-way because the pipeline did not curate directions.

1. 3-methylcrotonyl-CoA:acetyl-CoA C-acyltransferase, EC 2.3.1.16
   CoA + 5-methyl-3-oxo-4-hexenoyl-CoA ⇌ acetyl-CoA(4-) + 3-methylbut-2-enoyl-CoA  (intracellular)
   Genes: CJA_1693

2. 7-methyl-3-oxo-6-octenoyl-CoA:acetyl-CoA C-acyltransferase, EC 2.3.1.-, 2.3.1.16
   CoA + 7-methyl-3-oxooct-6-enoyl-CoA OK ⇌ acetyl-CoA(4-) + 5-methylhex-4-enoyl-CoA  (intracellular)
   Genes: CJA_1693

3. 3-hydroxy-3-(4-methylpent-3-en-1-yl)glutaryl-CoA acetate-lyase (7-methyl-3-oxooct-6-enoyl-CoA-forming), EC 4.1.3.26, 4.1.3.4
   4 H(+) + acetate + 7-methyl-3-oxooct-6-enoyl-CoA OK ⇌ 4 H(+) + 3-hydroxy-3-(4-methylpent-3-en-1-yl)glutaryl-CoA(5-)  (intracellular)
   Genes: CJA_2967

Genes: CJA_1693, CJA_2967